Phosphatidylethanolamine Biosynthesis PE(18:1(9Z)/18:1(9Z)) (SMP0015265, PW016137)

Organism: Homo sapiens
Category: Metabolite Pathway / Metabolic

Summary:
Phosphatidylethanolamines (PE) are a class of phospholipids that incorporate a phosphoric acid headgroup into a diacylglycerol backbone. They are the second most abundant phospholipid in eukaryotic cell membranes, and contrary to phosphatidylcholine, it is concentrated with phosphatidylserine in the cell membrane's inner leaflet. In Homo sapiens, there exist two phosphatidylethanolamine biosynthesis pathways. In the visualization, all enzymes that are dark green in colour are membrane-localized. The first pathway synthesizes phosphatidylethanolamine from ethanolamine via the Kennedy pathway. First, the cytosol-localized enzyme choline/ethanolamine kinase catalyzes the conversion of choline into phosphocholine. Second, choline-phosphate cytidylyltransferase, localized to the endoplasmic reticulum membrane, catalyzes the conversion of phosphocholine to CDP-choline. Last, choline/ethanolaminephosphotransferase catalyzes phosphatidylcholine biosynthesis from CDP-choline. It requires either magnesium or manganese ions as cofactors. Phosphatidylethanolamine is also synthesized from phosphatidylserine at the mitochondrial inner membrane by phosphatidylserine decarboxylase. Phosphatidylserine, itself, is synthesized using a base-exchange reaction with phosphatidylcholine. This reaction is catalyzed by phosphatidylserine synthase which is located in the endoplasmic reticulum membrane.

Proteins:
Phosphatidylserine synthase 1 (PTDSS1, P48651); Phosphatidylserine decarboxylase proenzyme (PISD, Q9UG56); Ethanolamine-phosphate cytidylyltransferase (PCYT2, Q99447); Choline/ethanolaminephosphotransferase 1 (CEPT1, Q9Y6K0); Choline kinase alpha (CHKA, P35790)

Metabolites:
Adenosine diphosphate; Adenosine triphosphate; CDP-Ethanolamine; Carbon dioxide; Choline; Cytidine monophosphate; Cytidine triphosphate; DG(18:1(9Z)/18:1(9Z)/0:0); Ethanolamine; Hydrogen Ion; L-Serine; O-Phosphoethanolamine; PC(18:1(9Z)/18:1(9Z)); PE(18:1(9Z)/18:1(9Z)); PS(18:1(9Z)/18:1(9Z)); Pyrophosphate

Reactions:
1. Ethanolamine + Adenosine triphosphate => Adenosine diphosphate + Hydrogen Ion + O-Phosphoethanolamine; enzyme: Choline kinase alpha (CHKA); EC 2.7.1.82
2. Cytidine triphosphate + O-Phosphoethanolamine => CDP-Ethanolamine + Pyrophosphate; enzyme: Ethanolamine-phosphate cytidylyltransferase (PCYT2); EC 2.7.7.14
3. DG(18:1(9Z)/18:1(9Z)/0:0) + CDP-Ethanolamine => Cytidine monophosphate + PE(18:1(9Z)/18:1(9Z)); enzyme: Choline/ethanolaminephosphotransferase 1 (CEPT1)
4. PC(18:1(9Z)/18:1(9Z)) + L-Serine => Choline + PS(18:1(9Z)/18:1(9Z)); enzyme: Phosphatidylserine synthase 1 (PTDSS1); EC 2.7.8.-
5. PS(18:1(9Z)/18:1(9Z)) => Carbon dioxide + PE(18:1(9Z)/18:1(9Z)); enzyme: Phosphatidylserine decarboxylase proenzyme (PISD)

Linked pathways:
Phosphatidylcholine Biosynthesis via PC(18:1(9Z)/18:1(9Z))

References:
PMID 22791820, PMID 10893425, PMID 19915674, PMID 1618328, PMID 16554811, PMID 15489334, PMID 9083101, PMID 14702039